One subsystem of Model Exported from COBRA Toolbox (hongzhonglu/yeast_GEM_multi_omics_analysis), a genome-scale metabolic model of Saccharomyces cerevisiae S288C: 12 reactions and 55 genes.

1. ATP synthase
   ADP + 3 H+ + phosphate => ATP + 2 H+ + H2O  (cytoplasm)
   Genes: ATP8 [Q0080] and ATP6 [Q0085] and OLI1 [Q0130] and ATP1 [YBL099W] and ATP3 [YBR039W] and ATP16 [YDL004W] and ATP5 [YDR298C] and ATP17 [YDR377W] and ATP2 [YJR121W] and ATP7 [YKL016C] and ATP14 [YLR295C] and ATP18 [YML081C-A] and ATP4 [YPL078C] and ATP15 [YPL271W] and TIM11 [YDR322C-A] and ATP20 [YPR020W] and ATP19 [YOL077W-A]

2. inorganic diphosphatase
   diphosphate + H2O => H+ + 2 phosphate  (cytoplasm)
   Genes: IPP1 [YBR011C]

3. inorganic diphosphatase
   diphosphate + H2O => H+ + 2 phosphate  (cytoplasm)
   Genes: PPA2 [YMR267W]

4. NADH dehydrogenase, cytosolic/mitochondrial
   H+ + NADH + ubiquinone-6 => NAD + ubiquinol-6  (cytoplasm)
   Genes: NDE2 [YDL085W] or NDE1 [YMR145C]

5. NADH:ubiquinone oxidoreductase
   H+ + NADH + ubiquinone-6 => NAD + ubiquinol-6  (cytoplasm)
   Genes: NDI1 [YML120C]

6. polyphosphate polymerase, c
   2 ATP + H2O => 2 ADP + H+ + polyphosphate  (cytoplasm)
   Genes: VTC4 [YJL012C]
   Note: Volatile esters and polyphosphate curation (PR #337)

7. polyphosphate phosphohydrolase, v
   H2O + polyphosphate <=> H+ + 2 phosphate  (cytoplasm)
   Genes: PPX1 [YHR201C] or PPN1 [YDR452W]
   Note: Volatile esters and polyphosphate curation (PR #337)

8. polyphosphate phosphohydrolase, m
   H2O + polyphosphate <=> H+ + 2 phosphate  (cytoplasm)
   Genes: PPX1 [YHR201C] or PPN1 [YDR452W]
   Note: Volatile esters and polyphosphate curation (PR #337)

9. polyphosphate phosphohydrolase, n
   H2O + polyphosphate <=> H+ + 2 phosphate  (cytoplasm)
   Genes: PPX1 [YHR201C] or PPN1 [YDR452W]
   Note: Volatile esters and polyphosphate curation (PR #337)

10. ferrocytochrome-c:oxygen oxidoreductase
   ferrocytochrome c + 1.266 H+ + 0.25 oxygen => ferricytochrome c + 0.633 H+ + 0.5 H2O  (cytoplasm)
   Genes: (COX1 [Q0045] and COX2 [Q0250] and COX3 [Q0275] and COX9 [YDL067C] and CYC7 [YEL039C] and COX4 [YGL187C] and COX13 [YGL191W] and COX6 [YHR051W] and COX5B [YIL111W] and COX12 [YLR038C] and COX8 [YLR395C] and COX7 [YMR256C]) or (COX1 [Q0045] and COX2 [Q0250] and COX3 [Q0275] and COX9 [YDL067C] and CYC7 [YEL039C] and COX4 [YGL187C] and COX13 [YGL191W] and COX6 [YHR051W] and COX12 [YLR038C] and COX8 [YLR395C] and COX7 [YMR256C] and COX5A [YNL052W]) or (COX1 [Q0045] and COX2 [Q0250] and COX3 [Q0275] and COX9 [YDL067C] and COX4 [YGL187C] and COX13 [YGL191W] and COX6 [YHR051W] and COX5B [YIL111W] and CYC1 [YJR048W] and COX12 [YLR038C] and COX8 [YLR395C] and COX7 [YMR256C]) or (COX1 [Q0045] and COX2 [Q0250] and COX3 [Q0275] and COX9 [YDL067C] and COX4 [YGL187C] and COX13 [YGL191W] and COX6 [YHR051W] and CYC1 [YJR048W] and COX12 [YLR038C] and COX8 [YLR395C] and COX7 [YMR256C] and COX5A [YNL052W]) or (COX1 [Q0045] and COX2 [Q0250] and COX3 [Q0275] and COX9 [YDL067C] and COX23 [YHR116W] and COX20 [YDR231C] and COX18 [YGR062C] and COX16 [YJL003W] and COX11 [YPL132W] and COX19 [YLL018C-A])
   Note: MetaNetX ID curated (PR #220)

11. ubiquinol:ferricytochrome c reductase
   2 ferricytochrome c + 1.266 H+ + ubiquinol-6 => 2 ferrocytochrome c + 2.532 H+ + ubiquinone-6  (cytoplasm)
   Genes: (COB [Q0105] and COR1 [YBL045C] and QCR7 [YDR529C] and RIP1 [YEL024W] and CYC7 [YEL039C] and QCR6 [YFR033C] and QCR9 [YGR183C] and QCR10 [YHR001W-A] and QCR8 [YJL166W] and CYT1 [YOR065W] and QCR2 [YPR191W]) or (COB [Q0105] and COR1 [YBL045C] and QCR7 [YDR529C] and RIP1 [YEL024W] and QCR6 [YFR033C] and QCR9 [YGR183C] and QCR10 [YHR001W-A] and QCR8 [YJL166W] and CYC1 [YJR048W] and CYT1 [YOR065W] and QCR2 [YPR191W])

12. thiosulfate:ferricytochrome-c oxidoreductase
   2 ferricytochrome c + 2 thiosulfate <=> 2 ferrocytochrome c + tetrathionate  (cytoplasm)
   Note: added after the Biolog update (PR #149); R00029;tetrathionate_S Source | MetaNetX ID curated (PR #220) | KEGG ID curated (PR #220) | model.S(2597,3743) curated (PR #222) | model.S(2598,3743) curated (PR #222)

Genes: ATP8, ATP6, OLI1, ATP1, ATP3, ATP16, ATP5, ATP17, ATP2, ATP7, ATP14, ATP18, ATP4, ATP15, TIM11, ATP20, ATP19, COX1, COX2, COX3, COX9, CYC7, COX4, COX13, COX6, COX5B, COX12, COX8, COX7, COX5A, CYC1, COX23, COX20, COX18, COX16, COX11, COX19, COB, COR1, QCR7, RIP1, QCR6, QCR9, QCR10, QCR8, CYT1, QCR2, IPP1, PPA2, NDE2, NDE1, NDI1, VTC4, PPX1, PPN1

Subsystem: Oxidative phosphorylation